892_or_mb1_mdr_rdr_dp_mb2_lib_bz_fix (JorgeAEP/JorgeEspejel_MasterThesis): Alternate Carbon and Nitrogen source, Hydroxy proline metabolism
Organism: an organism or community that the file does not name
3 reactions and 2 genes.
The model file names no subsystems; reactions are grouped by the subsystem or pathway that their identifiers have in BiGG, VMH, KEGG or MetaCyc, so a group may be only a fragment of its pathway.

1. 4 hydroxyproline epimerase
   Trans 4 Hydroxy L proline ⇌ Cis 4 Hydroxy D proline  (cytosol)

2. Cis 4 hydroxy D proline oxidase
   Cis 4 Hydroxy D proline + 2 Ferricytochrome c C42H52FeN8O6S2 → 1 pyrroline 4 hydroxy 2 carboxylate + 2 Ferrocytochrome c C42H53FeN8O6S2 + 3 H+  (cytosol)
   Genes: OIDAAP_05501

3. 1 Pyrroline 4 hydroxy 2 carboxylate aminohydrolase  decyclizing
   1 pyrroline 4 hydroxy 2 carboxylate + H2O + H+ → 2 5 Dioxopentanoate + Ammonium  (cytosol)
   Genes: OIDAAP_01705

Genes: OIDAAP_01705, OIDAAP_05501